CDP-6-deoxy-D-gulose biosynthesis in an organism or community that the file does not name
Subsystem of 380_genome (pavan-kumar-s/community_modelling), a genome-scale metabolic model of an organism or community that the file does not name. It holds 5 reactions and 3 genes.

reaction | equation | compartment | EC | gene rule | PMID
alpha-D-Glucose 1-phosphate 1,6-phosphomutase | Glucose-1-phosphate <-> D-glucose-6-phosphate | cytosol | 5.4.2.2, 2.7.5.1 | NODE_2_27381_25840 | -
D-Ribose 1,5-phosphomutase | Ribose 1-phosphate <-> ribose-5-phosphate | cytosol | 5.4.2.7, 2.7.5.6 | NODE_11_115153_116265 or NODE_16_57717_56539 or NODE_2_27381_25840 | -
alpha-D-Hexose 1-phosphate 1,6-phosphomutase | alpha-D-Hexose 1-phosphate <-> alpha-D-Hexose 6-phosphate | cytosol | 5.4.2.2, 2.7.5.1 | NODE_2_27381_25840 | -
alpha-D-glucose 1,6-phosphomutase | Glucose-1-phosphate <-> beta-D-Glucose 6-phosphate | cytosol | 5.4.2.2, 2.7.5.1 | NODE_2_27381_25840 | -
D-Ribose 1,5-phosphomutase | Ribose 1-phosphate <-> alpha-D-Ribose 5-phosphate | cytosol | 5.4.2.7, 2.7.5.6 | NODE_11_115153_116265 or NODE_16_57717_56539 or NODE_2_27381_25840 | -

Genes: NODE_2_27381_25840, NODE_11_115153_116265, NODE_16_57717_56539